Tyrosine metabolism in Lactococcus lactis
Subsystem of Lactococcus lactis genome-scale model (opencobra/cobratoolbox), a genome-scale metabolic model of Lactococcus lactis. It holds 8 reactions.

reaction | equation | compartment | EC | gene rule | PMID
araT | 4-hydroxyphenylpyruvate + L-glutamate <=> 2-oxoglutarate + L-tyrosine | cytoplasm | - | - | -
araT | 4-methyl-2-oxopentanoate + L-tyrosine <=> 4-hydroxyphenylpyruvate + L-leucine | cytoplasm | - | - | -
araT | 3-methyl-2-oxopentanoate + L-tyrosine <=> 4-hydroxyphenylpyruvate + L-isoleucine | cytoplasm | - | - | -
araT | L-tyrosine + phenylpyruvate <=> 4-hydroxyphenylpyruvate + L-phenylalanine | cytoplasm | - | - | -
araT | 4-methylthio 2-oxobutyrate + L-tyrosine <=> 4-hydroxyphenylpyruvate + L-methionine | cytoplasm | - | - | -
araT | indol-3-pyruvate + L-tyrosine <=> 4-hydroxyphenylpyruvate + L-tryptophan | cytoplasm | - | - | -
unk | 4-hydroxyphenylpyruvate + NADH <=> 4-hydroxyphenyllactate + NAD(+) | cytoplasm | - | - | -
unk | 4-hydroxyphenylpyruvate + 0.5 O2 => 4-hydroxyphenylacetate + CO2 | cytoplasm | - | - | -